Fatty Acid Metabolism in Homo sapiens
Subsystem of Shen2019 (dwgoblue/SCOOTI), a genome-scale metabolic model of Homo sapiens. It holds 42 reactions and 18 genes.

1. acetyl-CoA C-acetyltransferase (octanoyl-CoA), peroxisomal (ACACT4p), EC 2.3.1.16, 2.3.1.9
   3-Oxodecanoyl-CoA + CoA -> Acetyl-CoA + Octanoyl-CoA (n-C8:0CoA)  (peroxisome)
   Genes: ACAA1

2. carnitine O-acetyltransferase, reverse direction, peroxisomal (CSNATp), EC 2.3.1.7
   Acetyl-CoA + L-Carnitine <-> O-Acetylcarnitine + CoA  (peroxisome)
   Genes: CRAT

3. acetyl-CoA C-acyltransferase (decanoyl-CoA), peroxisomal (ACACT5p), EC 2.3.1.9
   3-Oxododecanoyl-CoA + CoA -> Acetyl-CoA + Decanoyl-CoA (n-C10:0CoA)  (peroxisome)
   Genes: ACAA1

4. acetyl-CoA C-acetyltransferase (dodecanoyl), peroxisomal (ACACT6p), EC 2.3.1.16, 2.3.1.9
   3-Oxotetradecanoyl-CoA + CoA -> Acetyl-CoA + Dodecanoyl-CoA (n-C12:0CoA)  (peroxisome)
   Genes: ACAA1

5. acetyl-CoA acyltransferase (tetradecanoyl-CoA), peroxisomal (ACACT7p), EC 2.3.1.155, 2.3.1.16, 2.3.1.9
   3-Oxohexadecanoyl-CoA + CoA -> Acetyl-CoA + Tetradecanoyl-CoA (n-C14:0CoA)  (peroxisome)
   Genes: ACAA1

6. acetyl-CoA acyltransferase (hexadecanoyl-CoA), peroxisomal (ACACT8p)
   3-Oxooctadecanoyl-CoA + CoA -> Acetyl-CoA + Palmitoyl-CoA (n-C16:0CoA)  (peroxisome)
   Genes: ACAA1

7. acyl-CoA oxidase (hexadecanoyl-CoA), peroxisomal (ACOAO7p)
   O2 + Palmitoyl-CoA (n-C16:0CoA) -> Hydrogen peroxide + trans-Hexadec-2-enoyl-CoA  (peroxisome)
   Genes: ACOX1 or ACOX1

8. peroxisomal acyl-CoA thioesterase (PTE2x), EC 3.1.2.2, 3.1.2.22
   H2O + Palmitoyl-CoA (n-C16:0CoA) -> CoA + H+ + Hexadecanoate (n-C16:0)  (peroxisome)
   Genes: ACOT2 or ACOT8 or ACOT8 or ACOT8

9. acetyl-CoA acyltransferase (tetracosanoyl-CoA), peroxisomal (ACACT9p)
   3-Oxohexacosyl-CoA + CoA -> Acetyl-CoA + tetracosanoyl-CoA (n-C24:0CoA)  (peroxisome)
   Genes: ACAA1

10. aldehyde dehydrogenase (pristanal, NAD) (ALDD21)
   H2O + NAD+ + Pristanal c -> 2 H+ + NADH + pristanic acid  (cytosol)
   Genes: ALDH3A2

11. C110 transport into the mitochondria (C110CPT2m)
   CoA + 4,8 dimethylnonanoyl carnitine -> L-Carnitine + 4,8 dimethylnonanoyl-CoA  (mitochondrion)

12. carnitine O-aceyltransferase, mitochondrial (CSNATm), EC 2.3.1.7
   O-Acetylcarnitine + CoA <-> Acetyl-CoA + L-Carnitine  (mitochondrion)
   Genes: CRAT

13. Acetyl-Coa carboxylase, beta isoform (ACCOACm)
   Acetyl-CoA + ATP + Bicarbonate -> ADP + H+ + Malonyl-CoA + Phosphate  (mitochondrion)
   Genes: ACACB

14. Malonyl-CoA Decarboxylase, mitochondrial (MCDm), EC 4.1.1.9
   H+ + Malonyl-CoA -> Acetyl-CoA + CO2  (mitochondrion)
   Genes: MLYCD

15. Malonyl-CoA-ACP transacylase, mitochondrial (MCOATAm), EC 2.3.1.-, 2.3.1.0, 2.3.1.39
   acyl carrier protein + Malonyl-CoA <-> CoA + Malonyl-[acyl-carrier protein]  (mitochondrion)
   Genes: MCAT or MCAT

16. carnitine dimethyl nonanoyl transferase, revsible, peroxisomal (CSNAT2x)
   L-Carnitine + 4,8 dimethylnonanoyl-CoA <-> CoA + 4,8 dimethylnonanoyl carnitine  (peroxisome)
   Genes: CROT or CRAT

17. carnitine O-acetyltransferase, endolasmic reticulum (CSNATer), EC 2.3.1.7
   Acetyl-CoA + L-Carnitine <-> O-Acetylcarnitine + CoA  (endoplasmic reticulum)
   Genes: CRAT

18. dodecenoyl-Coenzyme A delta isomerase (DCIm)
   trans-Dodec-2-enoyl-CoA <-> 3-dodecenoyl CoA  (mitochondrion)
   Genes: ECI1

19. fatty-acyl-ACP hydrolase (FA120ACPH)
   Dodecanoyl-ACP (n-C12:0ACP) + H2O <-> acyl carrier protein + Dodecanoate (n-C12:0) + H+  (cytosol)
   Genes: OLAH

20. Acetyl-CoA ACP transacylase (ACOATA), EC 2.3.1.-, 2.3.1.179, 2.3.1.180
   acyl carrier protein + Acetyl-CoA <-> Acetyl-ACP + CoA  (cytosol)
   Genes: FASN

21. fatty-acyl-ACP hydrolase (FA140ACPH)
   H2O + Myristoyl-ACP (n-C14:0ACP) <-> acyl carrier protein + H+ + tetradecanoate (n-C14:0)  (cytosol)
   Genes: OLAH

22. fatty-acyl-ACP hydrolase (FA141ACPH)
   H2O + cis-tetradec-7-enoyl-[acyl-carrier protein] (n-C14:1) <-> acyl carrier protein + H+ + tetradecenoate (n-C14:1)  (cytosol)
   Genes: OLAH

23. fatty-acyl-ACP hydrolase (FA160ACPH)
   H2O + Palmitoyl-ACP (n-C16:0ACP) <-> acyl carrier protein + H+ + Hexadecanoate (n-C16:0)  (cytosol)
   Genes: OLAH

24. fatty-acyl-ACP hydrolase (FA161ACPH)
   H2O + cis-hexadec-9-enoyl-[acyl-carrier protein] (n-C16:1) <-> acyl carrier protein + H+ + Hexadecenoate (n-C16:1)  (cytosol)
   Genes: OLAH

25. fatty-acyl-ACP hydrolase (FA180ACPH), EC 3.1.2.14
   H2O + Octadecanoyl-ACP (n-C18:0ACP) <-> acyl carrier protein + H+ + octadecanoate (n-C18:0)  (cytosol)
   Genes: OLAH

26. fatty-acyl-ACP hydrolase (FA181ACPH), EC 3.1.2.14
   H2O + cis-octadec-11-enoyl-[acyl-carrier protein] (n-C18:1) <-> acyl carrier protein + H+ + octadecenoate (n-C18:1)  (cytosol)
   Genes: OLAH

27. fatty-acyl-ACP hydrolase (FA1821ACPH)
   H2O + linoleic acid ACP (all cis) <-> acyl carrier protein + H+ + linoleic acid (all cis C18:2) n-6  (cytosol)

28. fatty-acyl-ACP hydrolase (FA1822ACPH)
   H2O + linoelaidic acid ACP (all trans) <-> acyl carrier protein + H+ + linoelaidic acid (all trans C18:2)  (cytosol)

29. fatty-acyl-ACP hydrolase (FA182ACPH)
   H2O + Octadecynoyl-ACP (n-C18:2ACP) <-> acyl carrier protein + H+ + octadecadienoate (n-C18:2)  (cytosol)
   Genes: OLAH

30. Malonyl-CoA-ACP transacylase (MCOATA), EC 2.3.1.-, 2.3.1.0, 2.3.1.39
   acyl carrier protein + Malonyl-CoA <-> CoA + Malonyl-[acyl-carrier protein]  (cytosol)
   Genes: FASN

31. formyl coa hydrolase (FCOAH), EC 3.1.2.10
   Formyl-CoA + H2O -> CoA + Formate + 5 H+  (cytosol)

32. formate dehydrogenase (FDH), EC 1.2.1.2
   Formate + NAD+ -> CO2 + NADH  (cytosol)
   Genes: ALDH1L1

33. 2-hydroxyphytanoyl-CoA lyase (HPCLx), EC 4.1.2
   4 H+ + 2-Hydroxyphytanoyl-CoA -> Formyl-CoA + Pristanal c  (peroxisome)
   Genes: HYAL6P

34. Lecithin-cholesterol acyltransferase (LCAT1e)
   Cholesterol + Phosphatidylcholine (homo sapiens) -> lysophosphatidylcholine (homo sapiens) + cholesterol ester (from FULLR2)  (extracellular space)
   Genes: LCAT

35. lipase, extracellular (LPS2e)
   diacylglycerol (homo sapiens) + H2O -> R total + H+ + monoacylglycerol 2 (homo sapiens)  (extracellular space)
   Genes: LIPC

36. lipase, extracellular (LPS3e)
   H2O + monoacylglycerol 2 (homo sapiens) -> R total 2 position + Glycerol + H+  (extracellular space)
   Genes: LIPC

37. Malonyl-CoA Decarboxylase peroxisomal (MCDp), EC 4.1.1.9
   H+ + Malonyl-CoA -> Acetyl-CoA + CO2  (peroxisome)
   Genes: MLYCD

38. peroxisomal acyl-CoA thioesterase (PTE3x)
   H2O + pristanoyl coa -> CoA + H+ + pristanic acid  (peroxisome)
   Genes: ACOT2

39. peroxisomal acyl-CoA thioesterase (PTE4x)
   H2O + phytanyl coa -> CoA + H+ + phytanic acid  (peroxisome)
   Genes: ACOT2

40. peroxisomal acyl-CoA thioesterase (PTE5x), EC 3.1.2.-
   adrenyl coenzyme A + H2O -> adrenic acid + CoA + H+  (peroxisome)
   Genes: ACOT2

41. acetyl-CoA carboxylase (ACCOAC), EC 6.4.1.2
   Acetyl-CoA + ATP + Bicarbonate -> ADP + H+ + Malonyl-CoA + Phosphate  (cytosol)
   Genes: ACACA or ACACA or (ACACA and ACACB) or (ACACA and ACACB) or ACACA or (ACACB and ACACA) or (ACACA and ACACB) or ACACA or (ACACA and ACACB) or ACACA

42. Malonyl-CoA Decarboxylase cytoplasmic (MCD), EC 4.1.1.9
   H+ + Malonyl-CoA -> Acetyl-CoA + CO2  (cytosol)
   Genes: MLYCD

Genes: ACAA1, ACACA, ACACB, ACOX1, FASN, ALDH3A2, CROT, CRAT, ECI1, OLAH, ALDH1L1, HYAL6P, LCAT, LIPC, MLYCD, MCAT, ACOT2, ACOT8